One subsystem of Path2Models BMID000000140832, a genome-scale metabolic model of Dinoroseobacter shibae (strain DFL 12): 7 reactions and 4 genes.
The model assigns no subsystems; reactions are grouped by the KEGG pathway of their KEGG reaction, so a group may be only a fragment of its pathway. Arrows are two-way because the pipeline did not curate directions.

1. catechol:oxygen 1,2-oxidoreductase, EC 1.13.11.1
   2 H(+) + 2-chloro-cis,cis-muconate(2-) <=> 3-chlorocatechol + dioxygen  (intracellular)
   Genes: Dshi_0961
   KEGG R06839

2. catechol:oxygen 1,2-oxidoreductase, EC 1.13.11.1
   H(+) + 2,3,5-trichloro-cis,cis-muconate(2-) <=> dioxygen + 3,4,6-trichlorocatechol  (intracellular)
   Genes: Dshi_0961
   KEGG R06833

3. benzene,NADH:oxygene 1,2-oxidoreductase, EC 1.14.12.3
   H(+) + NADH(2-) + benzene + dioxygen <=> cis-1,2-dihydrobenzene-1,2-diol + NAD(+)  (intracellular)
   Genes: Dshi_0114
   KEGG R03543

4. R05446, EC 1.14.13.-
   H2O + Cl(-) + 5-chlorohydroxyquinol + 2 NAD(+) <=> H(+) + 2 NADH(2-) + 2,5-dichloro-p-quinol + dioxygen  (intracellular)
   Genes: Dshi_0114
   KEGG R05446

5. R04258, EC 1.13.11.1
   2 H(+) + 3-chloro-cis,cis-muconate(2-) <=> 4-chlorocatechol + dioxygen  (intracellular)
   Genes: Dshi_0961
   KEGG R04258

6. tetrachlorocatechol:oxygen 1,2-oxidoreductase, EC 1.13.11.1
   H(+) + tetrachloro-cis,cis-muconate(2-) <=> dioxygen + tetrachlorocatechol  (intracellular)
   Genes: Dshi_0961
   KEGG R09134

7. Chloroacetic acid halidohydrolase, EC 3.8.1.10, 3.8.1.2, 3.8.1.3, 3.8.1.9
   H(+) + glycolate + Cl(-) <=> chloroacetate + H2O  (intracellular)
   Genes: Dshi_2992 or Dshi_2700
   KEGG R05287

Subsystem: Chlorocyclohexane and chlorobenzene degradation